Drug metabolism - other enzymes in Finegoldia magna ATCC 29328
Subsystem of 334413.6 (emmamglass/PATHGENN), a genome-scale metabolic model of Finegoldia magna ATCC 29328. It holds 9 reactions and 13 genes.
The model file names no subsystems; reactions are grouped by the subsystem or pathway that their identifiers have in BiGG, VMH, KEGG or MetaCyc, so a group may be only a fragment of its pathway.
The model names genes by KEGG entries, such as fpr:FP2_09840. These are probably homologs, not this organism's own genes.

- 5'-Deoxy-5-fluorocytidine + H2O + H+ ⇌ Doxifluridine + NH3 in the cytosol. 5'-deoxy-5-fluorocytidine aminohydrolase (EC 3.5.4.5), encoded by fpr:FP2_09840 or sagp:V193_04415 or fma:FMG_0735.
- Floxuridine + ATP ⇌ 5-Fluorodeoxyuridine monophosphate + ADP + H+ in the cytosol. ATP:5-fluorodeoxyuridine 5'-phosphotransferase (EC 2.7.1.21), encoded by fma:FMG_0715.
- 6-Methylmercaptopurine + PRPP ⇌ 6-Methylthioinosine-5'-monophosphate + PPi + H+ in the cytosol. 6-Methylthiopurine 5'-Monophosphate Ribonucleotide:Diphosphate Phospho-D-Ribosyltransferase (EC 2.4.2.8), encoded by fma:FMG_0995 or fma:FMG_0806.
- Mercaptopurine + PRPP ⇌ 6-Thioinosine 5'-monophosphate + PPi + H+ in the cytosol. 6-Thioinosine 5'-Monophosphate:Diphosphate Phospho-D-Ribosyltransferase (EC 2.4.2.8), encoded by fma:FMG_0995 or fma:FMG_0806.
- 6-Thioinosine 5'-monophosphate + H2O + NAD ⇌ 6-Thioxanthine 5'-monophosphate + NADH + H+ in the cytosol. 6-thioinosine 5'-monophosphate:NAD+ oxidoreductase (EC 1.1.1.205), encoded by fma:FMG_0309 or tpi:TREPR_0226.
- H2O + ATP + L-Glutamine + 6-Thioxanthine 5'-monophosphate ⇌ 6-Thioguanosine monophosphate + PPi + AMP + L-Glutamate + 3 H+ in the cytosol. 6-Thioxanthine 5'-Monophosphate:L-Glutamine Amido-Ligase (Amp-Forming) (EC 6.3.5.2), encoded by fma:FMG_0314.
- Thioguanine + PRPP ⇌ 6-Thioguanosine monophosphate + PPi + H+ in the cytosol. 6-Thioguanosine Monophosphate:Diphosphate Phospho-D-Ribosyltransferase (EC 2.4.2.8), encoded by fma:FMG_0995 or fma:FMG_0806.
- 5-FU + Ribose 1-phosphate → 5-Fluorouridine + Phosphate in the cytosol. 5-fluorouridine:phosphate alpha-D-ribosyltransferase (EC 2.4.2.3), encoded by glo:Glov_2578 or fma:FMG_0391.
- ATP + 5-Fluorouridine ⇌ 5-Fluorouridine monophosphate + ADP + H+ in the cytosol. ATP:5-fluorouridine 5'-phosphotransferase (EC 2.7.1.48), encoded by fma:FMG_1450 or fma:FMG_0602.